# Biosynthesis of nucleotide sugars - Caminibacter pacificus
KEGG pathway cpaf01250
Organism: Caminibacter pacificus (Prokaryotes > Bacteria > Campylobacterota > Caminibacter)
The steps and any description are KEGG's general ones. This genome's genes are matched to them by orthology.
Class: Pathway map

[UDP-MurNAc biosynthesis, Fru-6P => UDP-MurNAc (module M00995, complete in this genome)]
Step 1: D-Fructose 6-phosphate => D-Glucosamine 6-phosphate. L-Glutamine + D-Fructose 6-phosphate <=> L-Glutamate + D-Glucosamine 6-phosphate (R00768, EC 2.6.1.16). Catalysed by glutamine---fructose-6-phosphate transaminase (isomerizing): glmS (C6V80_00820).
Step 2: D-Glucosamine 6-phosphate => alpha-D-Glucosamine 1-phosphate. alpha-D-Glucosamine 1-phosphate <=> D-Glucosamine 6-phosphate (R02060, EC 5.4.2.10). Catalysed by phosphoglucosamine mutase: C6V80_03890.
Step 3: alpha-D-Glucosamine 1-phosphate => N-Acetyl-alpha-D-glucosamine 1-phosphate. Acetyl-CoA + alpha-D-Glucosamine 1-phosphate <=> CoA + N-Acetyl-alpha-D-glucosamine 1-phosphate (R05332, EC 2.3.1.157). Catalysed by bifunctional UDP-N-acetylglucosamine pyrophosphorylase / glucosamine-1-phosphate N-acetyltransferase: glmU (C6V80_02850).
Step 4: N-Acetyl-alpha-D-glucosamine 1-phosphate => UDP-N-acetyl-alpha-D-glucosamine. UTP + N-Acetyl-alpha-D-glucosamine 1-phosphate <=> Diphosphate + UDP-N-acetyl-alpha-D-glucosamine (R00416, EC 2.7.7.23). Catalysed by bifunctional UDP-N-acetylglucosamine pyrophosphorylase / glucosamine-1-phosphate N-acetyltransferase: glmU.
Step 5: UDP-N-acetyl-alpha-D-glucosamine => UDP-N-acetyl-3-(1-carboxyvinyl)-D-glucosamine. Phosphoenolpyruvate + UDP-N-acetyl-alpha-D-glucosamine <=> UDP-N-acetyl-3-(1-carboxyvinyl)-D-glucosamine + Orthophosphate (R00660, EC 2.5.1.7). Catalysed by UDP-N-acetylglucosamine 1-carboxyvinyltransferase: murA (C6V80_05430).
Step 6: UDP-N-acetyl-3-(1-carboxyvinyl)-D-glucosamine => UDP-N-acetylmuramate. UDP-N-acetylmuramate + NAD+ <=> UDP-N-acetyl-3-(1-carboxyvinyl)-D-glucosamine + NADH + H+ (R03191, EC 1.3.1.98). Catalysed by UDP-N-acetylmuramate dehydrogenase: C6V80_01665. Alternatively: UDP-N-acetylmuramate + NADP+ <=> UDP-N-acetyl-3-(1-carboxyvinyl)-D-glucosamine + NADPH + H+ (R03192, EC 1.3.1.98). Catalysed by UDP-N-acetylmuramate dehydrogenase: C6V80_01665.

[CMP-KDO biosynthesis, ribulose-5P => CMP-KDO (module M00063, complete in this genome)]
Step 1: D-Ribulose 5-phosphate => D-Arabinose 5-phosphate. D-Arabinose 5-phosphate <=> D-Ribulose 5-phosphate (R01530, EC 5.3.1.13). Catalysed by arabinose-5-phosphate isomerase: C6V80_00795.
Step 2: D-Arabinose 5-phosphate => 3-Deoxy-D-manno-octulosonate 8-phosphate. 3-Deoxy-D-manno-octulosonate 8-phosphate + Orthophosphate <=> Phosphoenolpyruvate + D-Arabinose 5-phosphate + H2O (R03254, EC 2.5.1.55). Catalysed by 2-dehydro-3-deoxyphosphooctonate aldolase (KDO 8-P synthase): C6V80_09555.
Step 3: 3-Deoxy-D-manno-octulosonate 8-phosphate => 3-Deoxy-D-manno-octulosonate. 3-Deoxy-D-manno-octulosonate 8-phosphate + H2O <=> 3-Deoxy-D-manno-octulosonate + Orthophosphate (R03350, EC 3.1.3.45). Catalysed by 3-deoxy-D-manno-octulosonate 8-phosphate phosphatase (KDO 8-P phosphatase): C6V80_04475.
Step 4: 3-Deoxy-D-manno-octulosonate => CMP-3-deoxy-D-manno-octulosonate. CTP + 3-Deoxy-D-manno-octulosonate <=> Diphosphate + CMP-3-deoxy-D-manno-octulosonate (R03351, EC 2.7.7.38). Catalysed by 3-deoxy-manno-octulosonate cytidylyltransferase (CMP-KDO synthetase): kdsB (C6V80_04265).

[GDP-L-Fuc biosynthesis, GDP-Man => GDP-L-Fuc (module M01016, complete in this genome)]
Step 1: GDP-mannose => GDP-4-dehydro-6-deoxy-D-mannose. GDP-mannose <=> GDP-4-dehydro-6-deoxy-D-mannose + H2O (R00888, EC 4.2.1.47). Catalysed by GDPmannose 4,6-dehydratase: gmd (C6V80_08720).
Step 2: GDP-4-dehydro-6-deoxy-D-mannose => GDP-L-fucose. GDP-L-fucose + NADP+ <=> GDP-4-dehydro-6-deoxy-D-mannose + NADPH + H+ (R05692, EC 1.1.1.271). Catalysed by GDP-L-fucose synthase: C6V80_08715.

[UDP-GlcA/GalA biosynthesis, UDP-Glc => UDP-GlcA => UDP-GalA (module M00999, complete in this genome)]
Step 1: UDP-glucose => UDP-glucuronate. UDP-glucose + H2O + 2 NAD+ <=> UDP-glucuronate + 2 NADH + 2 H+ (R00286, EC 1.1.1.22). Catalysed by UDPglucose 6-dehydrogenase: C6V80_08745.
Step 2: UDP-glucuronate <=> UDP-D-galacturonate (R01385, EC 5.1.3.6). Catalysed by UDP-glucuronate 4-epimerase: C6V80_08740.

[CMP-Pse5Ac7Ac biosynthesis, UDP-GlcNAc => CMP-Pse5Ac7Ac (module M01007, partly present)]
Step 1: UDP-N-acetyl-alpha-D-glucosamine => UDP-2-acetamido-2,6-dideoxy-beta-L-arabino-hexos-4-ulose. UDP-N-acetyl-alpha-D-glucosamine <=> UDP-2-acetamido-2,6-dideoxy-beta-L-arabino-hexos-4-ulose + H2O (R09697, EC 4.2.1.115). Catalysed by UDP-N-acetylglucosamine 4,6-dehydratase: pseB (C6V80_08975).
Step 2: UDP-2-acetamido-2,6-dideoxy-beta-L-arabino-hexos-4-ulose => UDP-4-amino-4,6-dideoxy-N-acetyl-beta-L-altrosamine. Reaction R09825. No gene is listed for this step.
Step 3: UDP-4-amino-4,6-dideoxy-N-acetyl-beta-L-altrosamine => UDP-2,4-bis(acetamido)-2,4,6-trideoxy-beta-L-altropyranose. UDP-4-amino-4,6-dideoxy-N-acetyl-beta-L-altrosamine + Acetyl-CoA <=> UDP-2,4-bis(acetamido)-2,4,6-trideoxy-beta-L-altropyranose + CoA (R09842, EC 2.3.1.202). Catalysed by UDP-4-amino-4,6-dideoxy-N-acetyl-beta-L-altrosamine N-acetyltransferase: pseH (C6V80_09005).
Step 4: UDP-2,4-bis(acetamido)-2,4,6-trideoxy-beta-L-altropyranose => 2,4-Bis(acetamido)-2,4,6-trideoxy-beta-L-altropyranose. UDP-2,4-bis(acetamido)-2,4,6-trideoxy-beta-L-altropyranose + H2O <=> 2,4-Bis(acetamido)-2,4,6-trideoxy-beta-L-altropyranose + UDP (R09834, EC 3.6.1.57). Catalysed by UDP-2,4-diacetamido-2,4,6-trideoxy-beta-L-altropyranose hydrolase: C6V80_08995.
Step 5: 2,4-Bis(acetamido)-2,4,6-trideoxy-beta-L-altropyranose => Pseudaminic acid. 2,4-Bis(acetamido)-2,4,6-trideoxy-beta-L-altropyranose + Phosphoenolpyruvate + H2O <=> Pseudaminic acid + Orthophosphate (R09841, EC 2.5.1.97). Catalysed by pseudaminic acid synthase: pseI (C6V80_09010).
Step 6: Pseudaminic acid => CMP-pseudaminic acid. Pseudaminic acid + CTP <=> CMP-pseudaminic acid + Diphosphate (R09843, EC 2.7.7.81). Catalysed by pseudaminic acid cytidylyltransferase: pseF (C6V80_08990).

[GDP-D-Rha4N biosynthesis, Fru-6P => GDP-D-Rha4N (module M01006, partly present)]
Step 1: D-Fructose 6-phosphate <=> D-Mannose 6-phosphate. Reaction R00772. No gene is listed for this step.
Step 2: D-Mannose 6-phosphate <=> D-Mannose 1-phosphate (R01818, EC 5.4.2.8). Catalysed by phosphomannomutase / phosphoglucomutase: C6V80_04175.
Step 3: D-Mannose 1-phosphate => GDP-mannose. GTP + D-Mannose 1-phosphate <=> Diphosphate + GDP-mannose (R00885, EC 2.7.7.13). Catalysed by mannose-1-phosphate guanylyltransferase: C6V80_01880, C6V80_08730.
Step 4: GDP-mannose => GDP-4-dehydro-6-deoxy-D-mannose. Reaction R00888 (gmd), as in step 1 of module M01016.
Step 5: GDP-4-dehydro-6-deoxy-D-mannose => GDP-4-amino-4,6-dideoxy-alpha-D-mannose. Reaction R10460. No gene is listed for this step.

[UDP-Glc biosynthesis, Glc => UDP-Glc (module M00549, partly present)]
Step 1: alpha-D-Glucose => alpha-D-Glucose 6-phosphate. Reaction R01786 or R02189. No gene is listed for this step.
Step 2: alpha-D-Glucose 6-phosphate => D-Glucose 1-phosphate. D-Glucose 1-phosphate <=> alpha-D-Glucose 6-phosphate (R00959, EC 5.4.2.2). Catalysed by phosphomannomutase / phosphoglucomutase: C6V80_04175.
Step 3: D-Glucose 1-phosphate => UDP-glucose. UTP + D-Glucose 1-phosphate <=> Diphosphate + UDP-glucose (R00289, EC 2.7.7.9). Catalysed by UTP--glucose-1-phosphate uridylyltransferase: galU (C6V80_00815).

[UDP-GalNAcA biosynthesis, UDP-GlcNAc => UDP-GalNAcA (module M01036, partly present)]
Step 1: UDP-N-acetyl-alpha-D-glucosamine => UDP-N-acetyl-2-amino-2-deoxy-D-glucuronate. UDP-N-acetyl-alpha-D-glucosamine + 2 NAD+ + H2O <=> UDP-N-acetyl-2-amino-2-deoxy-D-glucuronate + 2 NADH + 2 H+ (R00421, EC 1.1.1.136). Catalysed by UDP-N-acetyl-D-glucosamine/UDP-N-acetyl-D-galactosamine dehydrogenase: C6V80_08735.
Step 2: UDP-N-acetyl-2-amino-2-deoxy-D-glucuronate <=> UDP-N-acetyl-D-galactosaminuronic acid. Reaction R08706. No gene is listed for this step.
Step 3: From the substrate of step 1: UDP-N-acetyl-alpha-D-glucosamine <=> UDP-N-acetyl-D-galactosamine. Reaction R00418. No gene is listed for this step.
Step 4: UDP-N-acetyl-D-galactosamine => UDP-N-acetyl-D-galactosaminuronic acid. UDP-N-acetyl-D-galactosamine + 2 NAD+ + H2O <=> UDP-N-acetyl-D-galactosaminuronic acid + 2 NADH + 2 H+ (R06894, EC 1.1.1.-). Catalysed by UDP-N-acetyl-D-glucosamine/UDP-N-acetyl-D-galactosamine dehydrogenase: C6V80_08735.

[UDP-BacNAc4NAc biosynthesis, UDP-GlcNAc => UDP-BacNAc4NAc (module M01010, partly present)]
Step 1: UDP-N-acetyl-alpha-D-glucosamine => UDP-2-acetamido-4-dehydro-2,6-dideoxyglucose. UDP-N-acetyl-alpha-D-glucosamine <=> UDP-2-acetamido-4-dehydro-2,6-dideoxyglucose + H2O (R10266, EC 4.2.1.135). Catalysed by UDP-N-acetylglucosamine 4,6-dehydratase: C6V80_08590.
Step 2: UDP-2-acetamido-4-dehydro-2,6-dideoxyglucose => UDP-2-acetamido-4-amino-2,4,6-trideoxy-alpha-D-glucose. UDP-2-acetamido-4-amino-2,4,6-trideoxy-alpha-D-glucose + 2-Oxoglutarate <=> UDP-2-acetamido-4-dehydro-2,6-dideoxyglucose + L-Glutamate (R04529, EC 2.6.1.34). Catalysed by UDP-N-acetylbacillosamine transaminase: C6V80_08595.
Step 3: UDP-2-acetamido-4-amino-2,4,6-trideoxy-alpha-D-glucose => UDP-N,N'-diacetylbacillosamine. Reaction R10099. No gene is listed for this step.

[Further reactions]
UDP-glucose <=> UDP-alpha-D-galactose (R00291, EC 5.1.3.2). Catalysed by UDP-glucose 4-epimerase: galE (C6V80_08750).
GDP-mannose => GDP-D-mannuronate. GDP-mannose + H2O + 2 NAD+ <=> GDP-D-mannuronate + 2 NADH + 2 H+ (R00880, EC 1.1.1.132). Catalysed by GDP-mannose 6-dehydrogenase: C6V80_01890.
alpha-D-Glucose 6-phosphate <=> D-Fructose 6-phosphate (R13199, EC 5.3.1.9). Catalysed by glucose-6-phosphate isomerase: C6V80_04605.

[Modules complete in this genome]
CMP-KDO biosynthesis, ribulose-5P => CMP-KDO (M00063)
UDP-GlcNAc biosynthesis, prokaryotes, Fru-6P => UDP-GlcNAc (M00909)
UDP-MurNAc biosynthesis, Fru-6P => UDP-MurNAc (M00995)
GDP-L-Fuc biosynthesis, GDP-Man => GDP-L-Fuc (M01016)
UDP-GlcA/GalA biosynthesis, UDP-Glc => UDP-GlcA => UDP-GalA (M00999)
